A KEGG organism pathway
Organism: Stenotrophomonas sp. ASS1 (Prokaryotes > Bacteria > other Gammaproteobacteria > Stenotrophomonas)
Projected from a reference pathway through KEGG orthologs, so not all of it need apply to this organism.

Reactions:
1-Hydroxymethylnaphthalene => 1-Naphthaldehyde. 1-Hydroxymethylnaphthalene + NAD+ <=> 1-Naphthaldehyde + NADH + H+ (R06917, EC 1.1.1.1). Catalysed by S-(hydroxymethyl)glutathione dehydrogenase / alcohol dehydrogenase: MG068_17490; alcohol dehydrogenase, propanol-preferring: MG068_00125.
(2-Naphthyl)methanol => 2-Naphthaldehyde. (2-Naphthyl)methanol + NAD+ <=> 2-Naphthaldehyde + NADH + H+ (R06927, EC 1.1.1.1). Catalysed by S-(hydroxymethyl)glutathione dehydrogenase / alcohol dehydrogenase: MG068_17490; alcohol dehydrogenase, propanol-preferring: MG068_00125.

The pathway described above: Naphthalene degradation - Stenotrophomonas sp. ASS1
KEGG pathway stes00626
Class: Metabolism > Xenobiotics biodegradation and metabolism
